One subsystem of Path2Models BMID000000142818, a genome-scale metabolic model of Chlamydia trachomatis serovar G (strain G/9768): 13 reactions and 20 genes.
The model assigns no subsystems; reactions are grouped by the KEGG pathway of their KEGG reaction, so a group may be only a fragment of its pathway. Arrows are two-way because the pipeline did not curate directions.

1. protoheme ferro-lyase (protoporphyrin-forming), EC 4.99.1.1
   2 H(+) + heme b <=> Fe(2+) + Protoporphyrin  (intracellular)
   Genes: G9768_02545 or MetaCyc_GJU4_515_MONOMER

2. protoporphyrinogen-IX:oxygen oxidoreductase, EC 1.3.3.4
   3 hydrogen peroxide + Protoporphyrin <=> protoporphyrinogen(2-) + 3 dioxygen  (intracellular)
   Genes: G9768_03945 or MetaCyc_GJU4_790_MONOMER

3. Coproporphyrinogen:oxygen oxidoreductase(decarboxylating), EC 1.3.3.3
   2 H(+) + dioxygen + coproporphyrinogen III(4-) <=> 2 CO(2) + 2 H2O + protoporphyrinogen(2-)  (intracellular)
   Genes: G9768_00275 or G9768_03950 or MetaCyc_GJU4_791_MONOMER

4. coproporphyrinogen-III:S-adenosyl-L-methionine oxidoreductase(decarboxylating), EC 1.3.99.22
   2 CO(2) + 2 5'-deoxyadenosine + protoporphyrinogen(2-) + 2 L-methionine zwitterion <=> 2 S-adenosyl-L-methionine + coproporphyrinogen III(4-)  (intracellular)
   Genes: G9768_00275 or G9768_03950 or MetaCyc_GJU4_55_MONOMER

5. Uroporphyrinogen-III carboxy-lyase, EC 4.1.1.37
   4 H(+) + uroporphyrinogen III(8-) <=> 4 CO(2) + coproporphyrinogen III(4-)  (intracellular)
   Genes: G9768_03955 or MetaCyc_GJU4_792_MONOMER

6. Uroporphyrinogen I carboxy-lyase, EC 4.1.1.37
   4 H(+) + uroporphyrinogen I <=> 4 CO(2) + coproporphyrinogen I  (intracellular)
   Genes: G9768_03955 or MetaCyc_GJU4_792_MONOMER

7. protoporphyrinogen IX:menaquinone oxidoreductase, EC 1.3.5.3
   Protoporphyrin + 3 Menaquinol <=> protoporphyrinogen(2-) + 3 Menaquinone  (intracellular)
   Genes: G9768_03945

8. Hydroxymethylbilane hydro-lyase(cyclizing), EC 4.2.1.75
   H2O + uroporphyrinogen III(8-) <=> preuroporphyrinogen(8-)  (intracellular)
   Genes: G9768_02245

9. porphobilinogen:(4-[2-carboxyethyl]-3-[carboxymethyl]pyrrol-2-yl)methyltransferase (hydrolysing), EC 2.5.1.61, 4.2.1.24, 4.3.1.8
   H2O + 4 porphobilinogen(1-) <=> 4 NH4(+) + preuroporphyrinogen(8-)  (intracellular)
   Genes: G9768_01535

10. 5-aminolevulinate hydro-lyase (adding 5-aminolevulinate and cyclizing; porphobilinogen-forming), EC 4.2.1.24
   H(+) + 2 H2O + porphobilinogen(1-) <=> 2 5-aminolevulinate  (intracellular)
   Genes: G9768_03330 or MetaCyc_GJU4_667_MONOMER

11. (S)-4-Amino-5-oxopentanoate 4,5-aminomutase, EC 5.4.3.8
   5-aminolevulinate <=> (S)-4-amino-5-oxopentanoic acid zwitterion  (intracellular)
   Genes: G9768_01080 or MetaCyc_GJU4_221_MONOMER

12. L-glutamate-semialdehyde: NADP+ oxidoreductase(L-glutamyl-tRNA(Glu)-forming), EC 1.2.1.70
   H(+) + NADPH + L-glutamyl-tRNA(Glu) <=> (S)-4-amino-5-oxopentanoic acid zwitterion + NADP(+) + tRNA(Glu)  (intracellular)
   Genes: G9768_03490 or MetaCyc_GJU4_699_MONOMER

13. L-glutamate:tRNA(Glu) ligase (AMP-forming), EC 6.1.1.17, 6.1.1.24
   ATP + L-glutamate + tRNA(Glu) <=> diphosphate(3-) + AMP + L-glutamyl-tRNA(Glu)  (intracellular)
   Genes: G9768_02315 or MetaCyc_GJU4_472_MONOMER

Subsystem: Porphyrin and chlorophyll metabolism